One subsystem of 59842.0 (lanl/friendlyNets), a genome-scale metabolic model of Paenibacillus chondroitinus: 4 reactions and 2 genes.
The model file names no subsystems; reactions are grouped by the subsystem or pathway that their identifiers have in BiGG, VMH, KEGG or MetaCyc, so a group may be only a fragment of its pathway.

- H2O + GTP -> Formate + H+ + 7,8-Dihydroneopterin 3'-triphosphate in the cytosol. GTP 7,8-8,9-dihydrolase (EC 3.5.4.16), encoded by WP_127455066.1.
- 1-4-Dihydroxy-2-naphthoate + Farnesylfarnesylgeraniol -> CO2 + PPi + 2-Demethylmenaquinol 8 in the cytosol. 1,4-dihydroxy-2-naphthoate octaprenyltransferase (EC 2.5.1.74), no gene assigned.
- S-Adenosyl-L-methionine + 2-Demethylmenaquinol 8 <-> S-Adenosyl-homocysteine + H+ + Menaquinol 8 in the cytosol. S-adenosylmethione:2-demthylmenaquinole methyltransferase (menaquinone 8) (EC 2.1.1.163), encoded by WP_127451806.1.
- S-Adenosyl-L-methionine + 2-Octaprenyl-3-methyl-5-hydroxy-6-methoxy-1,4-benzoquinone -> S-Adenosyl-homocysteine + H+ + Ubiquinol-8 in the cytosol. 5-demethylubiquinone-8 methyltransferase (EC 2.1.1.64), no gene assigned.

Genes: WP_127455066.1, WP_127451806.1

Subsystem: superpathway of chorismate metabolism